One subsystem of AGORA2 Staphylococcus aureus subsp aureus M1015, a genome-scale metabolic model of Staphylococcus aureus subsp aureus M1015, version 2.01: 7 reactions and 7 genes.

1. 4-hydroxy-tetrahydrodipicolinate synthase
   L-Aspartate 4-semialdehyde + Pyruvate <=> 4-hydroxy-tetrahydrodipicolinate + H2O + H+  (cytosol)
   Genes: 585156.3.880.peg

2. 4-hydroxy-tetrahydrodipicolinate reductase
   4-hydroxy-tetrahydrodipicolinate + H+ + NADH <=> H2O + NAD+ + 2,3,4,5-Tetrahydrodipicolinate  (cytosol)
   Genes: 585156.3.881.peg

3. L,L-diaminopimelate aminotransferase (irreversible)
   L-glutamate + H2O + H+ + 2,3,4,5-Tetrahydrodipicolinate => LL-2,6-Diaminoheptanedioate + 2-Oxoglutarate  (cytosol)
   Genes: 585156.3.882.peg

4. diaminopimelate epimerase, EC 5.1.1.7
   LL-2,6-Diaminoheptanedioate <=> meso-2,6-Diaminoheptanedioate  (cytosol)
   Genes: SAVG_RS09700
   MetaNetX MNXR1432

5. diaminopimelate decarboxylase, EC 4.1.1.20
   meso-2,6-Diaminoheptanedioate + H+ => CO2 + L-lysine  (cytosol)
   Genes: 585156.3.1230_21.peg
   MetaNetX MNXR1430

6. Acetyl-L,L-diaminopimelate aminotransferase, EC 2.6.1.-
   2-Oxoglutarate + N6-Acetyl-LL-2,6-diaminoheptanedioate <=> N Acetyl L 2 amino 6 oxopimelate + L-glutamate  (cytosol)
   Genes: 585156.3.883.peg
   MetaNetX MNXR36038

7. N-acetyl-L,L-diaminopimelate deacetylase irreversible
   H2O + N6-Acetyl-LL-2,6-diaminoheptanedioate => LL-2,6-Diaminoheptanedioate + Acetate  (cytosol)
   Genes: 585156.3.884_18.peg

Genes: 585156.3.882.peg, 585156.3.881.peg, 585156.3.880.peg, 585156.3.883.peg, 585156.3.884_18.peg, 585156.3.1230_21.peg, SAVG_RS09700

Subsystem: Lysine metabolism